One subsystem of Arnold2014_M_Cntl (HAHerrmann/FluxSamplingCol0Fum2), a genome-scale metabolic model of Arabidopsis thaliana: 5 reactions and 3 genes.

1. Pro dehydrogenase, EC 1.5.99.8
   Proline + NAD+ -> 1-Pyrroline-5-carboxylate + 2 H+, proton + NADH  (mitochondrion)
   Genes: ERD5 or AT5G38710

2. P5C dehydrogenase, EC 1.5.1.12
   1-Pyrroline-5-carboxylate + 2 H2O, water + NAD+ -> Glutamate + NADH + H+, proton  (mitochondrion)
   Genes: ALDH12A1

3. P5C dehydrogenase, EC 1.5.1.12
   1-Pyrroline-5-carboxylate + NADP+ + 2 H2O, water -> Glutamate + NADPH + H+, proton  (mitochondrion)
   Genes: ALDH12A1

4. Pro dehydrogenase, EC 1.5.99.8
   Proline + NADP+ -> 1-Pyrroline-5-carboxylate + 2 H+, proton + NADPH  (mitochondrion)
   Genes: ERD5 or AT5G38710

5. P5C dehydrogenase, EC 1.5.1.12
   1-Pyrroline-5-carboxylate + NAD+ + 2 H2O, water -> NADH + H+, proton + Glutamate  (chloroplast)
   Genes: ALDH12A1

Genes: ERD5, AT5G38710, ALDH12A1

Subsystem: proline degradation